One subsystem of Path2Models BMID000000141367, a genome-scale metabolic model of Methanobrevibacter ruminantium (strain ATCC 35063 / DSM 1093 / JCM 13430 / M1): 28 reactions and 47 genes.
The model assigns no subsystems; reactions are grouped by the KEGG pathway of their KEGG reaction, so a group may be only a fragment of its pathway. Arrows are two-way because the pipeline did not curate directions.

1. Acetyl-CoA:acetyl-CoA C-acetyltransferase, EC 2.3.1.16, 2.3.1.9
   CoA + acetoacetyl-CoA(4-) ⇌ 2 acetyl-CoA(4-)  (intracellular)
   Genes: MRU_RS08195
   KEGG R00238

2. pyruvate:ferredoxin 2-oxidoreductase (CoA-acetylating), EC 1.2.7.-, 1.2.7.1
   H(+) + CO(2) + reduced ferredoxin + acetyl-CoA(4-) ⇌ CoA + oxidized ferredoxin + pyruvate  (intracellular)
   Genes: porC or porD or porA or porB or MRU_RS02395 or MRU_RS07595 or MetaCyc_GHDG_574_MONOMER or MetaCyc_GHDG_575_MONOMER or MetaCyc_GHDG_577_MONOMER or MetaCyc_GHDG_576_MONOMER
   KEGG R01196

3. ATP:pyruvate 2-O-phosphotransferase, EC 2.7.1.40
   pyruvate + ATP ⇌ H(+) + ADP + phosphoenolpyruvate  (intracellular)
   Genes: pyk or ndk or ppsA or MetaCyc_GHDG_665_MONOMER
   KEGG R00200

4. ATP:pyruvate,water phosphotransferase, EC 2.7.9.2
   H2O + pyruvate + ATP ⇌ 2 H(+) + AMP + phosphoenolpyruvate + phosphate  (intracellular)
   Genes: ppsA or pyk or MetaCyc_GHDG_1950_MONOMER or MetaCyc_GHDG_2145_MONOMER
   KEGG R00199

5. NTP:pyruvate O2-phosphotransferase, EC 2.7.1.40
   pyruvate + ribonucleoside triphosphate ⇌ ribonucleoside diphosphate + phosphoenolpyruvate  (intracellular)
   Genes: pyk or ppsA
   KEGG R02320

6. ATP:oxaloacetate carboxy-lyase (transphosphorylating;phosphoenolpyruvate-forming), EC 4.1.1.49
   CO(2) + ADP + phosphoenolpyruvate ⇌ ATP + oxaloacetate  (intracellular)
   KEGG R00341

7. (S)-malate:NAD+ oxidoreductase, EC 1.1.1.299, 1.1.1.37, 1.1.1.38
   H(+) + NADH(2-) + oxaloacetate ⇌ NAD(+) + (S)-malate  (intracellular)
   Genes: MRU_RS06280 or MetaCyc_GHDG_1289_MONOMER
   KEGG R00342

8. (S)-malate hydro-lyase (fumarate-forming), EC 4.2.1.2
   H2O + fumarate(2-) ⇌ (S)-malate  (intracellular)
   Genes: MRU_RS02830 or MRU_RS03500 or MRU_RS04250 or MRU_RS09485 or MetaCyc_GHDG_582_MONOMER or MetaCyc_GHDG_720_MONOMER or MetaCyc_GHDG_875_MONOMER or MetaCyc_GHDG_1948_MONOMER
   KEGG R01082

9. (S)-malate:NADP+ oxidoreductase, EC 1.1.1.299, 1.1.1.82
   H(+) + oxaloacetate + NADPH ⇌ NADP(+) + (S)-malate  (intracellular)
   Genes: MRU_RS06280
   KEGG R00343

10. (S)-Malate:NADP+ oxidoreductase(oxaloacetate-decarboxylating), EC 1.1.1.38, 1.1.1.39, 1.1.1.40, 4.1.1.3
   CO(2) + pyruvate + NADPH ⇌ NADP(+) + (S)-malate  (intracellular)
   KEGG R00216

11. (S)-malate:NAD+ oxidoreductase (decarboxylating), EC 1.1.1.38, 1.1.1.39, 1.1.1.40, 4.1.1.3
   NAD(+) + (S)-malate ⇌ NADH(2-) + CO(2) + pyruvate  (intracellular)
   KEGG R00214

12. pyruvate:thiamin diphosphate acetaldehydetransferase (decarboxylating), EC 1.2.4.1, 2.2.1.6, 4.1.1.1
   H(+) + H(+) + pyruvate + Thiamine diphosphate ⇌ CO(2) + 2-Hydroxyethyl-ThPP  (intracellular)
   Genes: MRU_RS02085 or ilvN or MRU_RS11265 or MRU_RS02395 or porC or porD or porA or porB
   KEGG R00014

13. R03270, EC 1.2.4.1
   H(+) + [Dihydrolipoyllysine-residue acetyltransferase] S-acetyldihydrolipoyllysine + Thiamine diphosphate ⇌ 2-Hydroxyethyl-ThPP + Enzyme N6-(lipoyl)lysine  (intracellular)
   Genes: MRU_RS02395 or porC or porD or porA or porB
   KEGG R03270

14. enzyme N6-(dihydrolipoyl)lysine:NAD+ oxidoreductase, EC 1.8.1.4
   H(+) + NADH(2-) + Enzyme N6-(lipoyl)lysine ⇌ dihydrolipoylprotein + NAD(+)  (intracellular)
   Genes: MRU_RS02395 or MRU_RS09145 or MRU_RS09150 or MRU_RS09155 or MRU_RS09160 or porC or porD or porA or porB
   KEGG R07618

15. acetyl-CoA:enzyme N6-(dihydrolipoyl)lysine S-acetyltransferase, EC 2.3.1.12
   dihydrolipoylprotein + acetyl-CoA(4-) ⇌ CoA + [Dihydrolipoyllysine-residue acetyltransferase] S-acetyldihydrolipoyllysine  (intracellular)
   Genes: MRU_RS02395 or porC or porD or porA or porB
   KEGG R02569

16. Acetaldehyde:NAD+ oxidoreductase, EC 1.17.1.4, 1.2.1.18, 1.2.1.19, 1.2.1.21, 1.2.1.22, 1.2.1.24, 1.2.1.28, 1.2.1.3, 1.2.1.31, 1.2.1.32, 1.2.1.36, 1.2.1.39, 1.2.1.41, 1.2.1.46, 1.2.1.47, 1.2.1.48, 1.2.1.5, 1.2.1.69, 1.2.1.8, 1.5.1.12
   H2O + acetaldehyde + NAD(+) ⇌ 2 H(+) + NADH(2-) + acetate  (intracellular)
   Genes: MetaCyc_GHDG_702_MONOMER
   KEGG R00710

17. ATP:acetate adenylyltransferase, EC 6.2.1.1
   H(+) + acetate + ATP ⇌ diphosphate(3-) + acetyl AMP  (intracellular)
   Genes: MRU_RS07165
   KEGG R00316

18. acetyl adenylate:CoA acetyltransferase, EC 6.2.1.1
   H(+) + AMP + acetyl-CoA(4-) ⇌ CoA + acetyl AMP  (intracellular)
   Genes: MRU_RS07165
   KEGG R00236

19. Acetate:CoA ligase (ADP-forming), EC 6.2.1.13
   CoA + acetate + ATP ⇌ acetyl-CoA(4-) + ADP + phosphate  (intracellular)
   Genes: MRU_RS07165 or MetaCyc_GHDG_1612_MONOMER
   KEGG R00229

20. acetyl-CoA:3-methyl-2-oxobutanoate C-acetyltransferase (thioester-hydrolysing, carboxymethyl-forming), EC 2.3.3.13, 4.1.3.12
   H2O + acetyl-CoA(4-) + 3-methyl-2-oxobutanoate ⇌ H(+) + CoA + (2S)-2-isopropylmalate(2-)  (intracellular)
   Genes: MRU_RS10830 or MetaCyc_GHDG_2219_MONOMER
   KEGG R01213

21. acetyl-CoA:2-oxoglutarate C-acetyltransferase (thioester-hydrolysing, carboxymethyl forming), EC 2.3.3.14, 4.1.3.21
   H2O + 2-oxoglutarate + acetyl-CoA(4-) ⇌ H(+) + (2R)-homocitrate + CoA  (intracellular)
   Genes: MRU_RS01960 or MetaCyc_GHDG_409_MONOMER
   KEGG R00271

22. Acetyl-CoA:formate C-acetyltransferase, EC 1.97.1.4, 2.3.1.54
   CoA + pyruvate ⇌ acetyl-CoA(4-) + formate  (intracellular)
   Genes: MRU_RS07595 or MRU_RS02395 or porC or porD or porA or porB or MetaCyc_GHDG_1555_MONOMER
   KEGG R00212

23. acetyl-CoA:phosphate acetyltransferase, EC 2.3.1.8
   CoA + acetyl phosphate(2-) ⇌ acetyl-CoA(4-) + phosphate  (intracellular)
   KEGG R00230

24. ATP:acetate phosphotransferase, EC 2.7.2.1, 2.7.2.15
   acetyl phosphate(2-) + ADP ⇌ acetate + ATP  (intracellular)
   KEGG R00315

25. (S)-lactaldehyde:NAD+ oxidoreductase, EC 1.2.1.-, 1.2.1.21, 1.2.1.22
   H2O + (S)-lactaldehyde + NAD(+) ⇌ 2 H(+) + NADH(2-) + (S)-lactate  (intracellular)
   Genes: MetaCyc_GHDG_702_MONOMER
   KEGG R01446

26. oxaloacetate carboxy-lyase (pyruvate-forming), EC 1.1.1.38, 1.1.1.40, 4.1.1.-, 4.1.1.3
   H(+) + oxaloacetate ⇌ CO(2) + pyruvate  (intracellular)
   Genes: MRU_RS04280 or oadA
   KEGG R00217, R00219

27. Pyruvate:carbon-dioxide ligase (ADP-forming), EC 6.4.1.1
   pyruvate + ATP + bicarbonate ⇌ H(+) + oxaloacetate + ADP + phosphate  (intracellular)
   Genes: MRU_RS04280 or oadA or MetaCyc_GHDG_1941_MONOMER
   KEGG R00344

28. Succinate:ubiquinone oxidoreductase, EC 1.3.5.1
   succinate(2-) + Ubiquinone ⇌ Ubiquinol + fumarate(2-)  (intracellular)
   Genes: tfrA or tfrB
   KEGG R02164

Genes: pyk, ndk, ppsA, MetaCyc_GHDG_665_MONOMER, MRU_RS02395, MRU_RS09145, MRU_RS09150, MRU_RS09155, MRU_RS09160, porC, porD, porA, porB, MRU_RS07595, MetaCyc_GHDG_574_MONOMER, MetaCyc_GHDG_575_MONOMER, MetaCyc_GHDG_577_MONOMER, MetaCyc_GHDG_576_MONOMER, MRU_RS02830, MRU_RS03500, MRU_RS04250, MRU_RS09485, MetaCyc_GHDG_582_MONOMER, MetaCyc_GHDG_720_MONOMER, MetaCyc_GHDG_875_MONOMER, MetaCyc_GHDG_1948_MONOMER, MRU_RS06280, MetaCyc_GHDG_1289_MONOMER, MRU_RS04280, oadA, MetaCyc_GHDG_1941_MONOMER, MRU_RS08195, MRU_RS10830, MetaCyc_GHDG_2219_MONOMER, MRU_RS01960, MetaCyc_GHDG_409_MONOMER, MetaCyc_GHDG_1950_MONOMER, MetaCyc_GHDG_2145_MONOMER, MetaCyc_GHDG_1555_MONOMER, MRU_RS07165, MRU_RS02085, ilvN, MRU_RS11265, MetaCyc_GHDG_1612_MONOMER, tfrA, tfrB, MetaCyc_GHDG_702_MONOMER

Subsystem: Pyruvate metabolism